One subsystem of Lactobacillus oris strain J-1 (Tjmoutinho/Lactobacillus), a genome-scale metabolic model of Limosilactobacillus oris: 3 reactions and 3 genes.
The model file names no subsystems; reactions are grouped by the subsystem or pathway that their identifiers have in BiGG, VMH, KEGG or MetaCyc, so a group may be only a fragment of its pathway.

reaction | equation | compartment | EC | gene rule | PMID
(S)-3-Hydroxybutanoyl-CoA:NADP+ oxidoreductase | NADP + (S)-3-Hydroxybutyryl-CoA <=> NADPH + H+ + Acetoacetyl-CoA | cytosol | 1.1.1.157 | (1632_._6_._peg_._2881 or 1632_._6_._peg_._50) or (1632_._6_._peg_._2881 or 1632_._6_._peg_._50) | -
4-Carboxymuconolactone carboxy-lyase | H+ + 4-Carboxymuconolactone => CO2 + 3-oxoadipate-enol-lactone | cytosol | 4.1.1.44 | 1632_._6_._peg_._2714 | -
4-hydroxybenzoate,NADH:oxygen oxidoreductase (1-hydroxylating, decarboxylating) | H2O + NAD + CO2 + Quinol => NADH + O2 + 2 H+ + 4-Hydroxybenzoate | cytosol | 1.14.13.64 | - | -

Subsystem: Benzoate degradation